AGORA2 Klebsiella pneumoniae UHKPC26: Histidine metabolism
Organism: Klebsiella pneumoniae UHKPC26
19 reactions and 34 genes.
Reactions are grouped by the subsystem they have in other AGORA2 strains.

1. ATP phosphoribosyltransferase, EC 2.4.2.17
   ATP + 5-Phospho-alpha-D-ribose 1-diphosphate → Diphosphate + 1-(5-Phosphoribosyl)-ATP  (cytoplasm)
   Genes: 1284816.3.4245_1.peg

2. phosphoribosyl-ATP pyrophosphatase, EC 3.6.1.31
   H2O + 1-(5-Phosphoribosyl)-ATP → H+ + Diphosphate + 1-(5-Phosphoribosyl)-AMP  (cytoplasm)
   Genes: 1284816.3.4238_5_4.peg

3. phosphoribosyl-AMP cyclohydrolase, EC 3.5.4.19
   H2O + 1-(5-Phosphoribosyl)-AMP → 1-(5-Phosphoribosyl)-5-[(5-phosphoribosylamino)methylideneamino]imidazole-4-carboxamide  (cytoplasm)
   Genes: 1284816.3.4238_5_4.peg

4. 1-(5-phosphoribosyl)-5-[(5-phosphoribosylamino)methylideneamino)imidazole-4-carboxamide isomerase, EC 5.3.1.16
   1-(5-Phosphoribosyl)-5-[(5-phosphoribosylamino)methylideneamino]imidazole-4-carboxamide ⇌ 5-[(5-phospho-1-deoxyribulos-1-ylamino)methylideneamino]-1-(5-phosphoribosyl)imidazole-4-carboxamide  (cytoplasm)
   Genes: 1284816.3.4240_6.peg

5. Imidazole-glycerol-3-phosphate synthase, EC 2.4.2.-
   L-glutamine + 5-[(5-phospho-1-deoxyribulos-1-ylamino)methylideneamino]-1-(5-phosphoribosyl)imidazole-4-carboxamide → 5-Amino-1-(5-Phospho-D-ribosyl)imidazole-4-carboxamide + D-erythro-1-(Imidazol-4-yl)glycerol 3-phosphate + L-glutamate + H+  (cytoplasm)
   Genes: 1284816.3.4241_7.peg

6. imidazoleglycerol-phosphate dehydratase, EC 4.2.1.19
   D-erythro-1-(Imidazol-4-yl)glycerol 3-phosphate → H2O + 3-(Imidazol-4-yl)-2-oxopropyl phosphate  (cytoplasm)
   Genes: 1284816.3.4242_11_8.peg

7. Histidinol-phosphate aminotransferase (EC 2.6.1.9)
   2-Oxoglutarate + L-Histidinol phosphate ⇌ L-glutamate + 3-(Imidazol-4-yl)-2-oxopropyl phosphate  (cytoplasm)
   Genes: 1284816.3.4243_9.peg

8. histidinol-phosphatase, EC 3.1.3.15
   H2O + L-Histidinol phosphate → L-Histidinol + phosphate  (cytoplasm)
   Genes: 1284816.3.4242_11_8.peg

9. histidinol dehydrogenase, EC 1.1.1.23
   H2O + L-Histidinol + 2 NAD+ → 3 H+ + L-histidine + 2 NADH  (cytoplasm)
   Genes: 1284816.3.4244_15.peg

10. Histidase, EC 4.3.1.3
   L-histidine → Ammonium + Urocanate  (cytoplasm)
   Genes: HK34_RS25280 or WP_002895420.1

11. Urocanase, EC 4.2.1.49
   H2O + Urocanate → 4-Imidazolone-5-propanoate  (cytoplasm)
   Genes: HK34_RS25275 or WP_004151699.1

12. Imidazolonepropionase, EC 3.5.2.7
   4-Imidazolone-5-propanoate + H2O → N-Formimidoyl-L-glutamate + H+  (cytoplasm)
   Genes: HK34_RS25260 or WP_004151697.1

13. formimidoylglutamase, EC 3.5.3.8
   N-Formimidoyl-L-glutamate + H2O + H+ → Formamide + L-glutamate  (cytoplasm)
   Genes: HK34_RS25265 or HK34_RS22345

14. Histidine Decarboxylase, EC 4.1.1.22, 4.1.1.28
   H+ + L-histidine → CO2 + Histamine  (cytoplasm)
   Genes: HK34_RS20640 or WP_004151857.1

15. L-histidinol:NAD+ oxidoreductase
   L-Histidinol + NAD+ ⇌ H+ + L-Histidinal + NADH  (cytoplasm)
   Genes: WP_004152514.1 or HK34_RS05475 or HK34_RS05475 or WP_004152514.1

16. L-histidinal:NAD+ oxidoreductase
   H2O + L-Histidinal + NAD+ → 2 H+ + L-histidine + NADH  (cytoplasm)
   Genes: WP_004152514.1 or HK34_RS05475 or WP_004152514.1 or HK34_RS05475

17. Imidazole Acetaldeyde Dehydrogenase, EC 1.2.1.3
   H2O + imidazole-4-acetaldehyde + NAD+ → 2 H+ + imidazol-4-ylacetate + NADH  (cytoplasm)
   Genes: WP_004152003.1 or WP_004150814.1 or WP_004151568.1 or HK34_RS10895 or WP_004151035.1 or WP_004151810.1 or WP_004151779.1 or HK34_RS05735 or WP_002901243.1 or HK34_RS18725 or WP_002915818.1

18. iad[c] amidohydrolase, EC 3.5.1.4
   H2O + Indole-3-acetamide → indole-3-acetate + Ammonium  (cytoplasm)
   Genes: HK34_RS17225 or HK34_RS11995

19. N-Formyl-L-aspartate amidohydrolase
   H2O + N-Formyl-L-aspartate ⇌ L-aspartate + Formate  (cytoplasm)
   Genes: WP_002898927.1 or HK34_RS05350